Aminosugar metabolism in Salmonella enterica subsp enterica serovar Kentucky str CVM29188
Subsystem of AGORA2 Salmonella enterica subsp enterica serovar Kentucky str CVM29188, a genome-scale metabolic model of Salmonella enterica subsp enterica serovar Kentucky str CVM29188, version 2.01. It holds 20 reactions and 31 genes.

1. N-Acetylneuraminate lyase (ACNML), EC 4.1.3.3
   N-acetylneuraminate -> N-acetyl-D-mannosamine + Pyruvate  (cytosol)
   Genes: (SEKA_RS20155 or WP_001029667.1) or (WP_001029667.1 or SEKA_RS20155)

2. N-Acetyl-D-Mannosamine Kinase (AMANK), EC 2.7.1.60
   N-acetyl-D-mannosamine + ATP -> N-acetyl-D-mannosamine 6-phosphate(2-) + ADP + H+  (cytosol)
   Genes: SEKA_RS20140 or WP_000208985.1

3. N-acetylmannosamine 6-phosphate epimerase (AMANAPEr), EC 5.1.3.9
   N-acetyl-D-mannosamine 6-phosphate(2-) <-> N-acetyl-D-glucosamine 6-phosphate(2-)  (cytosol)
   Genes: SEKA_RS20145 or WP_000054444.1

4. Phosphoacetylglucosamine Mutase (ACGAMPM), EC 5.4.2.3
   N-acetyl-D-glucosamine 6-phosphate(2-) <-> N-Acetyl-D-glucosamine 1-phosphate  (cytosol)
   Genes: SEKA_RS25850 or WP_000816458.1

5. UDP-N-Acetylglucosamine Diphosphorylase (UAGDP), EC 2.7.7.23
   N-Acetyl-D-glucosamine 1-phosphate + H+ + UTP -> Diphosphate + UDP-N-acetyl-alpha-D-glucosamine(2-)  (cytosol)
   Genes: 439842.1.3646_5_4.peg

6. UDP-N-acetylglucosamine 2-epimerase (UAG2E), EC 5.1.3.14
   UDP-N-acetyl-alpha-D-glucosamine(2-) <-> UDP-N-acetyl-D-mannosamine  (cytosol)
   Genes: WP_000866678.1 or SEKA_RS22880

7. UDP-N-acetyl-D-mannosamine oxidoreductase (UACMAMO), EC 1.1.1.336
   H2O + 2 NAD+ + UDP-N-acetyl-D-mannosamine -> 3 H+ + 2 NADH + UDP-N-acetyl-D-mannosaminouronate  (cytosol)
   Genes: WP_000011236.1 or SEKA_RS22885

8. UDP-N-acetyl-D-glucosamine 2-epimerase (Hydrolysis) (UAG2EMA), EC 3.2.1.183, 5.1.3.14, 5.1.3.7
   H2O + UDP-N-acetyl-alpha-D-glucosamine(2-) <-> N-acetyl-D-mannosamine + H+ + UDP  (cytosol)
   Genes: WP_000866678.1 or SEKA_RS22880

9. N-Acetyl-D-mannosamine 6-phosphate hydrolase (AMAPH)
   N-acetyl-D-mannosamine + phosphate <-> N-acetyl-D-mannosamine 6-phosphate(2-) + H2O  (cytosol)
   Genes: WP_000830109.1

10. UDP-N-Acetylglucosamine 4-Epimerase (UAG4E), EC 5.1.3.7
   UDP-N-acetyl-alpha-D-glucosamine(2-) <-> UDP-N-acetyl-D-galactosamine(2-)  (cytosol)
   Genes: SEKA_RS08570 or (WP_001265465.1 or SEKA_RS08570)

11. UDP-N-acetylglucosamine acyltransferase (UAGAAT), EC 2.3.1.129
   (R)-3-Hydroxytetradecanoyl-[acyl-carrier protein] + UDP-N-acetyl-alpha-D-glucosamine(2-) <-> acyl carrier protein + UDP-3-O-(3-hydroxytetradecanoyl)-N-acetylglucosamine  (cytosol)
   Genes: WP_000565950.1 or SEKA_RS27165

12. UDP-N-acetylglucosamine 1-carboxyvinyltransferase (EC 2.5.1.7) (UAGCVT_r)
   Phosphoenolpyruvate + UDP-N-acetyl-alpha-D-glucosamine(2-) <-> phosphate + UDP-N-acetyl-3-O-(1-carboxyvinyl)-D-glucosamine  (cytosol)
   Genes: SEKA_RS20005 or WP_000357288.1

13. N-Acetylglucosamine-6-Phosphate Deacetylase (AGDC), EC 3.5.1.25
   N-acetyl-D-glucosamine 6-phosphate(2-) + H2O -> Acetate + D-Glucosamine 6-phosphate  (cytosol)
   Genes: WP_000271186.1 or SEKA_RS08175

14. Glucosamine-6-Phosphate Deaminase (G6PDA), EC 3.5.99.6
   D-Glucosamine 6-phosphate + H2O -> D-Fructose 6-phosphate + Ammonium  (cytosol)
   Genes: WP_001237059.1 or SEKA_RS08180

15. Glutamine-Fructose-6-Phosphate Transaminase (GF6PTA), EC 2.6.1.16
   D-Fructose 6-phosphate + L-glutamine -> D-Glucosamine 6-phosphate + L-glutamate  (cytosol)
   Genes: 439842.1.314.peg or 439842.1.3645.peg or 439842.1.4322.peg

16. Hexosaminidase (AHEXASE3), EC 3.2.1.52
   N,N-diacetylchitobiose + H2O <-> 2 N-acetyl-D-glucosamine  (cytosol)
   Genes: WP_000529340.1

17. N-Acetylglucosamine Kinase (ACGAMK), EC 2.7.1.59
   N-acetyl-D-glucosamine + ATP -> N-acetyl-D-glucosamine 6-phosphate(2-) + ADP + H+  (cytosol)

18. CDPglucose 4,6-hydro-lyase (CDPGHL), EC 4.2.1.45
   CDPglucose -> CDP-4-dehydro-6-deoxy-D-glucose + H2O  (cytosol)
   Genes: SEKA_RS14710 or (SEKA_RS08640 or WP_001115206.1)

19. UDPglucosamine 4-epimerase (G4E)
   UDP-glucosamine <-> UDP-galactosamine  (cytosol)
   Genes: WP_001265465.1 or SEKA_RS08570

20. Hexokinase (D-Glucosamine:ATP) (HEX10), EC 2.7.1.1, 2.7.1.8
   ATP + D-Glucosamine -> ADP + D-Glucosamine 6-phosphate + H+  (cytosol)

Genes: SEKA_RS25850, WP_000816458.1, SEKA_RS20155, WP_001029667.1, WP_000271186.1, SEKA_RS08175, WP_000529340.1, SEKA_RS20145, WP_000054444.1, SEKA_RS20140, WP_000208985.1, WP_000830109.1, SEKA_RS14710, SEKA_RS08640, WP_001115206.1, WP_001265465.1, SEKA_RS08570, WP_001237059.1, SEKA_RS08180, 439842.1.314.peg, 439842.1.3645.peg, 439842.1.4322.peg, WP_000011236.1, SEKA_RS22885, WP_000866678.1, SEKA_RS22880, WP_000565950.1, SEKA_RS27165, SEKA_RS20005, WP_000357288.1, 439842.1.3646_5_4.peg